H. lacustris strain nies (asaldivar93/haematococcus_lacustris): Glycerophospholipid metabolism
Organism: an organism or community that the file does not name
64 reactions and 16 genes.
The model file names no subsystems; reactions are grouped by the subsystem or pathway that their identifiers have in BiGG, VMH, KEGG or MetaCyc, so a group may be only a fragment of its pathway.

1. glycerol-3-phosphate dehydrogenase (NAD), EC 1.1.1.8, 1.1.1.94, 1.1.5.3
   dihydroxyacetone phosphate + H+ + NADH <=> sn-glycerol 3-phosphate + NAD(+)  (chloroplast)
   Genes: KAJ9528729.1
   Rhea 11092|11093|11094|11095; KEGG R00842; MetaNetX MNXR99876

2. glycerol-3-phosphate oxidase, EC 1.1.3.21
   dihydroxyacetone phosphate + H2O2 <=> sn-glycerol 3-phosphate + O2  (chloroplast)
   Genes: KAJ9507806.1
   Rhea 18369|18370|18371|18372; KEGG R00846; MetaNetX MNXR99890

3. glycerophosphodiester phosphodiesterase, EC 3.1.4.2, 3.1.4.46
   sn-glycero-3-phosphoethanolamine + H2O => ethanolamine + sn-glycerol 3-phosphate + H+  (cytoplasm)
   Genes: KAJ9523306.1
   Rhea 29319|29320|29321|29322; KEGG R01470; MetaNetX MNXR145116

4. ethanolamine kinase, EC 2.7.1.82
   ATP + ethanolamine => phosphoethanolamine + ADP + H+  (cytoplasm)
   Genes: KAJ9515106.1
   Rhea 13069|13070|13071|13072; KEGG R01468; MetaNetX MNXR97969

5. CTP: phosphatidylethanolamine cytidylyltransferase, EC 2.7.7.14
   CTP + phosphoethanolamine + H+ => CDP-ethanolamine + diphosphate  (cytoplasm)
   Genes: KAJ9506284.1
   Rhea 24592|24593|24594|24595; KEGG R02038; MetaNetX MNXR188629

6. CDP-ethanolamine: diacylglycerol ethanolamine phosphotransferase (18:1(9Z)/18:1(9Z))
   CDP-ethanolamine + 1,2-Diacyl-sn-glycerol (1,2-di-(9Z)-octadecenoyl, 18:1(9Z)/18:1(9Z)) => CMP + H+ + dioleoyl phosphatidylethanolamine  (cytoplasm)
   Genes: KAJ9522082.1
   MetaNetX MNXR97972

7. phospholipase A2 (18:1(9Z)/18:1(9Z))
   H2O + dioleoyl phosphatidylethanolamine => 1-Acyl-sn-glycero-3-phosphoethanolamine (18:1(9Z)) + H+ + (9Z)-octadecenoate  (cytoplasm)
   Genes: KAJ9510144.1
   MetaNetX MNXR103020

8. 1-acylglycerophosphoethanolamine O-acyltransferase (18:1(9Z)/18:3(5Z,12Z,15Z))
   1-Acyl-sn-glycero-3-phosphoethanolamine (18:1(9Z)) + Pinolenyl-coa => CoA + Phosphatidylethanolamine (18:1(9Z)/18:3(5Z,9Z,12Z))  (cytoplasm)
   Genes: KAJ9521736.1
   MetaNetX MNXR94707

9. phospholipase A2 (18:1(9Z)/18:3(5Z,12Z,15Z))
   H2O + Phosphatidylethanolamine (18:1(9Z)/18:3(5Z,9Z,12Z)) => 1-Acyl-sn-glycero-3-phosphoethanolamine (18:1(9Z)) + H+ + Pinolenic acid (18:3(5Z,9Z,12Z))  (cytoplasm)
   Genes: KAJ9510144.1
   MetaNetX MNXR103022

10. 1-acylglycerophosphoethanolamine O-acyltransferase (18:1(9Z)/18:1(9Z))
   1-Acyl-sn-glycero-3-phosphoethanolamine (18:1(9Z)) + (9Z)-octadecenoyl-CoA => CoA + dioleoyl phosphatidylethanolamine  (cytoplasm)
   Genes: KAJ9521736.1
   MetaNetX MNXR94705

11. phospholipase D (18:1(9Z)/18:1(9Z))
   H2O + dioleoyl phosphatidylethanolamine => ethanolamine + H+ + 1,2-di-(9Z)-octadecenoyl-sn-glycerol 3-phosphate  (cytoplasm)
   Genes: KAJ9510144.1
   MetaNetX MNXR103033

12. 1-acylglycerophosphoethanolamine O-acyltransferase (18:1(9Z)/18:4(5Z,9Z,12Z,15Z))
   1-Acyl-sn-glycero-3-phosphoethanolamine (18:1(9Z)) + Coniferonyl-coa => CoA + Phosphatidylethanolamine (18:1(9Z)/18:4(5Z,9Z,12Z,15Z))  (cytoplasm)
   Genes: KAJ9521736.1
   MetaNetX MNXR94708

13. phospholipase D (18:1(9Z)/18:4(5Z,9Z,12Z,15Z))
   H2O + Phosphatidylethanolamine (18:1(9Z)/18:4(5Z,9Z,12Z,15Z)) => 1-(9Z)-octadecenoyl,2-(5Z,9Z,12Z,15Z)-octadecatetraenoyl-sn-glycerol 3-phosphate + ethanolamine + H+  (cytoplasm)
   Genes: KAJ9510144.1
   MetaNetX MNXR103036

14. phospholipase A2 (18:1(9Z)/18:4(5Z,9Z,12Z,15Z))
   H2O + Phosphatidylethanolamine (18:1(9Z)/18:4(5Z,9Z,12Z,15Z)) => 1-Acyl-sn-glycero-3-phosphoethanolamine (18:1(9Z)) + Coniferonic acid (18:4(5Z,9Z,12Z,15Z))  (cytoplasm)
   Genes: KAJ9510144.1
   MetaNetX MNXR103023

15. 1-acylglycerophosphoethanolamine O-acyltransferase (18:1(9Z)/18:2(9Z,12Z))
   1-Acyl-sn-glycero-3-phosphoethanolamine (18:1(9Z)) + (9Z,12Z)-octadecadienoyl-CoA => CoA + Phosphatidylethanolamine (18:1(9Z)/18:2(9Z,12Z))  (cytoplasm)
   Genes: KAJ9521736.1
   MetaNetX MNXR94706

16. phospholipase A2 (18:1(9Z)/18:2(9Z,12Z))
   H2O + Phosphatidylethanolamine (18:1(9Z)/18:2(9Z,12Z)) => 1-Acyl-sn-glycero-3-phosphoethanolamine (18:1(9Z)) + H+ + (9Z,12Z)-octadecadienoate  (cytoplasm)
   Genes: KAJ9510144.1
   MetaNetX MNXR103021

17. phospholipase D (18:1(9Z)/18:2(9Z,12Z))
   H2O + Phosphatidylethanolamine (18:1(9Z)/18:2(9Z,12Z)) => 1-(9Z)-octadecenoyl,2-(9Z,12Z)-octadecadienoyl-sn-glycerol 3-phosphate + ethanolamine + H+  (cytoplasm)
   Genes: KAJ9510144.1
   MetaNetX MNXR103034

18. phospholipase D (18:1(9Z)/18:3(5Z,12Z,15Z))
   H2O + Phosphatidylethanolamine (18:1(9Z)/18:3(5Z,9Z,12Z)) => 1-(9Z)-octadecenoyl,2-(5Z,9Z,12Z)-octadecatrienoyl-sn-glycerol 3-phosphate + ethanolamine + H+  (cytoplasm)
   Genes: KAJ9510144.1
   MetaNetX MNXR103035

19. CDP-ethanolamine: diacylglycerol ethanolamine phosphotransferase (18:1(11Z)/18:1(9Z))
   1,2-Diacyl-sn-glycerol (1-(11Z)-octadecenoyl,2-(9Z)-octadecenoyl, 18:1(11Z)/18:1(9Z)) + CDP-ethanolamine => CMP + H+ + PE(18:1(11Z)/18:1(9Z))  (cytoplasm)
   Genes: KAJ9522082.1
   MetaNetX MNXR190970

20. phospholipase A2 (18:1(11Z)/18:1(9Z))
   H2O + PE(18:1(11Z)/18:1(9Z)) => 1-Acyl-sn-glycero-3-phosphoethanolamine (18:1(11Z)) + H+ + (9Z)-octadecenoate  (cytoplasm)
   Genes: KAJ9510144.1
   MetaNetX MNXR103016

21. 1-acylglycerophosphoethanolamine O-acyltransferase (18:1(11Z)/18:2(9Z,12Z))
   (9Z,12Z)-octadecadienoyl-CoA + 1-Acyl-sn-glycero-3-phosphoethanolamine (18:1(11Z)) => CoA + 1-(11Z-octadecenoyl)-2-(9Z,12Z-octadecadienoyl)-sn-glycero-3-phosphoethanolamine  (cytoplasm)
   Genes: KAJ9521736.1
   MetaNetX MNXR94702

22. phospholipase A2 (18:1(11Z)/18:2(9Z,12Z))
   H2O + 1-(11Z-octadecenoyl)-2-(9Z,12Z-octadecadienoyl)-sn-glycero-3-phosphoethanolamine => 1-Acyl-sn-glycero-3-phosphoethanolamine (18:1(11Z)) + H+ + (9Z,12Z)-octadecadienoate  (cytoplasm)
   Genes: KAJ9510144.1
   MetaNetX MNXR103017

23. 1-acylglycerophosphoethanolamine O-acyltransferase (18:1(11Z)/18:3(5Z,12Z,15Z))
   1-Acyl-sn-glycero-3-phosphoethanolamine (18:1(11Z)) + Pinolenyl-coa => CoA + Phosphatidylethanolamine (18:1(11Z)/18:3(5Z,9Z,12Z))  (cytoplasm)
   Genes: KAJ9521736.1
   MetaNetX MNXR94703

24. phospholipase D (18:1(11Z)/18:3(5Z,12Z,15Z))
   H2O + Phosphatidylethanolamine (18:1(11Z)/18:3(5Z,9Z,12Z)) => 1-(11Z)-octadecenoyl,2-(5Z,9Z,12Z)-octadecatrienoyl-sn-glycerol 3-phosphate + ethanolamine + H+  (cytoplasm)
   Genes: KAJ9510144.1
   MetaNetX MNXR103031

25. phospholipase A2 (18:1(11Z)/18:3(5Z,12Z,15Z))
   H2O + Phosphatidylethanolamine (18:1(11Z)/18:3(5Z,9Z,12Z)) => 1-Acyl-sn-glycero-3-phosphoethanolamine (18:1(11Z)) + H+ + Pinolenic acid (18:3(5Z,9Z,12Z))  (cytoplasm)
   Genes: KAJ9510144.1
   MetaNetX MNXR103018

26. 1-acylglycerophosphoethanolamine O-acyltransferase (18:1(11Z)/18:1(9Z))
   1-Acyl-sn-glycero-3-phosphoethanolamine (18:1(11Z)) + (9Z)-octadecenoyl-CoA => CoA + PE(18:1(11Z)/18:1(9Z))  (cytoplasm)
   Genes: KAJ9521736.1
   MetaNetX MNXR94701

27. phospholipase D (18:1(11Z)/18:1(9Z))
   H2O + PE(18:1(11Z)/18:1(9Z)) => ethanolamine + H+ + 1-(11Z)-octadecenoyl,2-(9Z)-octadecenoyl-sn-glycerol 3-phosphate  (cytoplasm)
   Genes: KAJ9510144.1
   MetaNetX MNXR103029

28. 1-acylglycerophosphoethanolamine O-acyltransferase (18:1(11Z)/18:4(5Z,9Z,12Z,15Z))
   1-Acyl-sn-glycero-3-phosphoethanolamine (18:1(11Z)) + Coniferonyl-coa => CoA + Phosphatidylethanolamine (18:1(11Z)/18:4(5Z,9Z,12Z,15Z))  (cytoplasm)
   Genes: KAJ9521736.1
   MetaNetX MNXR94704

29. phospholipase A2 (18:1(11Z)/18:4(5Z,9Z,12Z,15Z))
   H2O + Phosphatidylethanolamine (18:1(11Z)/18:4(5Z,9Z,12Z,15Z)) => 1-Acyl-sn-glycero-3-phosphoethanolamine (18:1(11Z)) + Coniferonic acid (18:4(5Z,9Z,12Z,15Z))  (cytoplasm)
   Genes: KAJ9510144.1
   MetaNetX MNXR103019

30. phospholipase D (18:1(11Z)/18:4(5Z,9Z,12Z,15Z))
   H2O + Phosphatidylethanolamine (18:1(11Z)/18:4(5Z,9Z,12Z,15Z)) => 1-(11Z)-octadecenoyl,2-(5Z,9Z,12Z,15Z)-octadecatetraenoyl-sn-glycerol 3-phosphate + ethanolamine + H+  (cytoplasm)
   Genes: KAJ9510144.1
   MetaNetX MNXR103032

31. phospholipase D (18:1(11Z)/18:2(9Z,12Z))
   H2O + 1-(11Z-octadecenoyl)-2-(9Z,12Z-octadecadienoyl)-sn-glycero-3-phosphoethanolamine => 1-(11Z)-octadecenoyl,2-(9Z,12Z)-octadecadienoyl-sn-glycerol 3-phosphate + ethanolamine + H+  (cytoplasm)
   Genes: KAJ9510144.1
   MetaNetX MNXR103030

32. CDP-ethanolamine: diacylglycerol ethanolamine phosphotransferase (18:0/18:1(9Z))
   1,2-Diacyl-sn-glycerol (1-octadecanoyl,2-(9Z)-octadecenoyl, 18:0/18:1(9Z)) + CDP-ethanolamine => CMP + H+ + Phosphatidylethanolamine (18:0/18:1(9Z))  (cytoplasm)
   Genes: KAJ9522082.1
   MetaNetX MNXR190968

33. phospholipase D (18:0/18:1(9Z))
   H2O + Phosphatidylethanolamine (18:0/18:1(9Z)) => ethanolamine + H+ + 1-octadecanoyl,2-(9Z)-octadecenoyl-sn-glycerol 3-phosphate  (cytoplasm)
   Genes: KAJ9510144.1
   MetaNetX MNXR103025

34. phospholipase A2 (18:0/18:1(9Z))
   H2O + Phosphatidylethanolamine (18:0/18:1(9Z)) => 1-octadecanoyl-sn-glycero-3-phosphoethanolamine + H+ + (9Z)-octadecenoate  (cytoplasm)
   Genes: KAJ9510144.1
   MetaNetX MNXR143298

35. 1-acylglycerophosphoethanolamine O-acyltransferase (18:0/18:3(5Z,12Z,15Z))
   1-octadecanoyl-sn-glycero-3-phosphoethanolamine + Pinolenyl-coa => CoA + Phosphatidylethanolamine (18:0/18:3(5Z,9Z,12Z))  (cytoplasm)
   Genes: KAJ9521736.1
   MetaNetX MNXR142614

36. phospholipase A2 (18:0/18:3(5Z,12Z,15Z))
   H2O + Phosphatidylethanolamine (18:0/18:3(5Z,9Z,12Z)) => Pinolenic acid (18:3(5Z,9Z,12Z)) + 1-octadecanoyl-sn-glycero-3-phosphoethanolamine + H+  (cytoplasm)
   Genes: KAJ9510144.1
   MetaNetX MNXR143300

37. 1-acylglycerophosphoethanolamine O-acyltransferase (18:0/18:4(5Z,9Z,12Z,15Z))
   1-octadecanoyl-sn-glycero-3-phosphoethanolamine + Coniferonyl-coa => CoA + Phosphatidylethanolamine (18:0/18:4(5Z,9Z,12Z,15Z))  (cytoplasm)
   Genes: KAJ9521736.1
   MetaNetX MNXR142615

38. phospholipase D (18:0/18:4(5Z,9Z,12Z,15Z))
   H2O + Phosphatidylethanolamine (18:0/18:4(5Z,9Z,12Z,15Z)) => 1-octadecanoyl,2-(5Z,9Z,12Z,15Z)-octadecatetraenoyl-sn-glycerol 3-phosphate + ethanolamine + H+  (cytoplasm)
   Genes: KAJ9510144.1
   MetaNetX MNXR103028

39. phospholipase A2 (18:0/18:4(5Z,9Z,12Z,15Z))
   H2O + Phosphatidylethanolamine (18:0/18:4(5Z,9Z,12Z,15Z)) => 1-octadecanoyl-sn-glycero-3-phosphoethanolamine + Coniferonic acid (18:4(5Z,9Z,12Z,15Z))  (cytoplasm)
   Genes: KAJ9510144.1
   MetaNetX MNXR143301

40. 1-acylglycerophosphoethanolamine O-acyltransferase (18:0/18:2(9Z,12Z))
   1-octadecanoyl-sn-glycero-3-phosphoethanolamine + (9Z,12Z)-octadecadienoyl-CoA => CoA + Phosphatidylethanolamine (18:0/18:2(9Z,12Z))  (cytoplasm)
   Genes: KAJ9521736.1
   MetaNetX MNXR142613

41. phospholipase A2 (18:0/18:2(9Z,12Z))
   H2O + Phosphatidylethanolamine (18:0/18:2(9Z,12Z)) => 1-octadecanoyl-sn-glycero-3-phosphoethanolamine + H+ + (9Z,12Z)-octadecadienoate  (cytoplasm)
   Genes: KAJ9510144.1
   MetaNetX MNXR143299

42. 1-acylglycerophosphoethanolamine O-acyltransferase (18:0/18:1(9Z))
   1-octadecanoyl-sn-glycero-3-phosphoethanolamine + (9Z)-octadecenoyl-CoA => CoA + Phosphatidylethanolamine (18:0/18:1(9Z))  (cytoplasm)
   Genes: KAJ9521736.1
   MetaNetX MNXR142612

43. phospholipase D (18:0/18:2(9Z,12Z))
   H2O + Phosphatidylethanolamine (18:0/18:2(9Z,12Z)) => 1-octadecanoyl,2-(9Z,12Z)-octadecadienoyl-sn-glycerol 3-phosphate + ethanolamine + H+  (cytoplasm)
   Genes: KAJ9510144.1
   MetaNetX MNXR103026

44. phospholipase D (18:0/18:3(5Z,12Z,15Z))
   H2O + Phosphatidylethanolamine (18:0/18:3(5Z,9Z,12Z)) => 1-octadecanoyl,2-(5Z,9Z,12Z)-octadecatrienoyl-sn-glycerol 3-phosphate + ethanolamine + H+  (cytoplasm)
   Genes: KAJ9510144.1
   MetaNetX MNXR103027

45. glycerol-3-phosphate: acyl-coa acyltransferase (18:0), EC 2.3.1.15
   sn-glycerol 3-phosphate + octadecanoyl-CoA => 1-octadecanoyl-sn-glycero-3-phosphate + CoA  (cytoplasm)
   Genes: KAJ9519611.1
   MetaNetX MNXR99860

46. glycerol-3-phosphate: acyl-coa acyltransferase (18:1(11Z)), EC 2.3.1.15
   sn-glycerol 3-phosphate + (11Z)-octadecenoyl-CoA => 1-(11E-octadecenoyl)-sn-glycero-3-phosphate + CoA  (cytoplasm)
   Genes: KAJ9519611.1
   MetaNetX MNXR99862

47. phosphatidylglycerol phosphate phosphatase (18:1(9Z)/16:0), chloroplast
   H2O + Phosphatidylglycerophosphate (1-(9Z)-octadecenoyl,2-hexadecanoyl, 18:1(9Z)/16:0) => 2 H+ + Phosphatidylglycerol (1-(9Z)-octadecenoyl,2-hexadecanoyl, 18:1(9Z)/16:0) + phosphate  (chloroplast)
   Genes: KAJ9513685.1
   MetaNetX MNXR102569

48. omega-6 desaturase (18:2(9Z,12Z)/16:0) (PG)
   2 a reduced ferredoxin [iron-sulfur] cluster + 2 H+ + O2 + Phosphatidylglycerol (1-(9Z)-octadecenoyl,2-hexadecanoyl, 18:1(9Z)/16:0) => 2 an oxidized ferredoxin [iron-sulfur] cluster + 2 H2O + Phosphatidylglycerol (1-(9Z,12Z)-octadecadienoyl,2-hexadecanoyl, 18:2(9Z,12Z)/16:0)  (chloroplast)
   Genes: KAJ9520879.1
   MetaNetX MNXR102609

49. omega-3 desaturase (18:3(9Z,12Z,15Z)/16:0) (PG)
   2 a reduced ferredoxin [iron-sulfur] cluster + 2 H+ + O2 + Phosphatidylglycerol (1-(9Z,12Z)-octadecadienoyl,2-hexadecanoyl, 18:2(9Z,12Z)/16:0) => 2 an oxidized ferredoxin [iron-sulfur] cluster + 2 H2O + Phosphatidylglycerol (1-(9Z,12Z,15Z)-octadecatrienoyl,2-hexadecanoyl, 18:3(9Z,12Z,15Z)/16:0)  (chloroplast)
   Genes: KAJ9520879.1
   MetaNetX MNXR102608

50. CDP-diacylglycerol synthetase (18:1(11Z)/16:0)
   CTP + 3 H+ + 1-(11Z)-octadecenoyl,2-hexadecanoyl-sn-glycerol 3-phosphate => CDP-1-(9Z)-octadecenoyl,2-hexadecanoyl-sn-glycerol + diphosphate  (cytoplasm)
   Genes: KAJ9526052.1
   MetaNetX MNXR190796

51. CDP-diacylglycerol: myo-inositol 3-phosphatidyltransferase (18:1(11Z)/16:0)
   CDP-1-(9Z)-octadecenoyl,2-hexadecanoyl-sn-glycerol + myo-inositol => CMP + 2 H+ + 1-Phosphatidyl-D-myo-inositol (1-(11Z)-octadecenoyl,2-hexadecanoyl, 18:1(11Z)/16:0)  (cytoplasm)
   Genes: KAJ9534780.1
   MetaNetX MNXR190792

52. CDP-diacylglycerol synthetase (18:1(9Z)/16:0)
   CTP + 3 H+ + 1-(9Z)-octadecenoyl,2-hexadecanoyl-sn-glycerol 3-phosphate => CDP-1-(11Z)-octadecenoyl,2-hexadecanoyl-sn-glycerol + diphosphate  (cytoplasm)
   Genes: KAJ9526052.1
   MetaNetX MNXR190798

53. CDP-diacylglycerol: myo-inositol 3-phosphatidyltransferase (18:1(9Z)/16:0)
   CDP-1-(11Z)-octadecenoyl,2-hexadecanoyl-sn-glycerol + myo-inositol => CMP + 2 H+ + 1-Phosphatidyl-D-myo-inositol (1-(9Z)-octadecenoyl,2-hexadecanoyl, 18:1(9Z)/16:0)  (cytoplasm)
   Genes: KAJ9534780.1
   MetaNetX MNXR190794

54. phosphatidylglycerol phosphate phosphatase (18:1(11Z)/16:0), chloroplast
   H2O + Phosphatidylglycerophosphate (1-(11Z)-octadecenoyl,2-hexadecanoyl, 18:1(11Z)/16:0) => 2 H+ + Phosphatidylglycerol (1-(11Z)-octadecenoyl,2-hexadecanoyl, 18:1(11Z)/16:0) + phosphate  (chloroplast)
   Genes: KAJ9513685.1
   MetaNetX MNXR102568

55. CDP-diacylglycerol synthetase (18:1(9Z)/16:0), chloroplast
   CTP + 2 H+ + 1-(9Z)-octadecenoyl,2-hexadecanoyl-sn-glycerol 3-phosphate => CDP-1-(11Z)-octadecenoyl,2-hexadecanoyl-sn-glycerol + diphosphate  (chloroplast)
   Genes: KAJ9506805.1
   MetaNetX MNXR190798

56. phosphatidylglycerol phosphate phosphatase (18:1(11Z)/16:0)
   H2O + Phosphatidylglycerophosphate (1-(11Z)-octadecenoyl,2-hexadecanoyl, 18:1(11Z)/16:0) => 2 H+ + Phosphatidylglycerol (1-(11Z)-octadecenoyl,2-hexadecanoyl, 18:1(11Z)/16:0) + phosphate  (cytoplasm)
   Genes: KAJ9513685.1
   MetaNetX MNXR102568

57. phosphatidylglycerol phosphate phosphatase (18:1(9Z)/16:0)
   H2O + Phosphatidylglycerophosphate (1-(9Z)-octadecenoyl,2-hexadecanoyl, 18:1(9Z)/16:0) => 2 H+ + Phosphatidylglycerol (1-(9Z)-octadecenoyl,2-hexadecanoyl, 18:1(9Z)/16:0) + phosphate  (cytoplasm)
   Genes: KAJ9513685.1
   MetaNetX MNXR102569

58. CDP-diacylglycerol synthetase (18:1(11Z)/16:0), chloroplast
   CTP + 2 H+ + 1-(11Z)-octadecenoyl,2-hexadecanoyl-sn-glycerol 3-phosphate => CDP-1-(9Z)-octadecenoyl,2-hexadecanoyl-sn-glycerol + diphosphate  (chloroplast)
   Genes: KAJ9506805.1
   MetaNetX MNXR190796

59. phosphatidate phosphatase (n-C16:0), EC 3.1.3.4
   H2O + 1,2-dihexadecanoyl-sn-glycero-3-phosphate => phosphate + 1,2-dihexadecanoyl-sn-glycerol  (cytoplasm)
   Genes: KAJ9528014.1

60. phosphatidate phosphatase (18:1(11Z)/18:1(11Z)), EC 3.1.3.4
   1-(11Z)-octadecenoyl,2-(11Z)-octadecenoyl-sn-glycerol 3-phosphate + H2O => 1,2-Diacyl-sn-glycerol (1,2-di-(11Z)-octadecenoyl, 18:1(11Z)/18:1(11Z)) + phosphate  (cytoplasm)
   Genes: KAJ9528014.1
   MetaNetX MNXR102356

61. diacylglycerol kinase (18:1(11Z)/18:1(11Z)), EC 2.7.1.107
   1,2-Diacyl-sn-glycerol (1,2-di-(11Z)-octadecenoyl, 18:1(11Z)/18:1(11Z)) + ATP => ADP + H+ + 1-(11Z)-octadecenoyl,2-(11Z)-octadecenoyl-sn-glycerol 3-phosphate  (cytoplasm)
   Genes: KAJ9525409.1
   MetaNetX MNXR97100

62. phospholipase D (18:2(9Z,12Z)/18:3(5Z,12Z,15Z))
   H2O + Phosphatidylethanolamine (18:2(9Z,12Z)/18:3(5Z,9Z,12Z)) => 1-(9Z,12Z)-octadecadienoyl,2-(5Z,9Z,12Z)-octadecatrienoyl-sn-glycerol 3-phosphate + ethanolamine + H+  (cytoplasm)
   Genes: KAJ9510144.1
   MetaNetX MNXR103037

63. phospholipase A2 (18:2(9Z,12Z)/18:3(5Z,12Z,15Z))
   H2O + Phosphatidylethanolamine (18:2(9Z,12Z)/18:3(5Z,9Z,12Z)) => 1-Acyl-sn-glycero-3-phosphoethanolamine (18:2(9Z,12Z)) + H+ + Pinolenic acid (18:3(5Z,9Z,12Z))  (cytoplasm)
   Genes: KAJ9510144.1
   MetaNetX MNXR103024

64. 1-acylglycerophosphoethanolamine O-acyltransferase (18:2(9Z,12Z)/18:3(5Z,12Z,15Z))
   1-Acyl-sn-glycero-3-phosphoethanolamine (18:2(9Z,12Z)) + Pinolenyl-coa => CoA + Phosphatidylethanolamine (18:2(9Z,12Z)/18:3(5Z,9Z,12Z))  (cytoplasm)
   Genes: KAJ9521736.1
   MetaNetX MNXR94709